bin20.fa_assembly.RAST.mdl (vicru93/Community-scale-metabolic-modelling-in-AD): Pantothenate and CoA biosynthesis
Organism: an organism or community that the file does not name
4 reactions.
The model file names no subsystems; reactions are grouped by the subsystem or pathway that their identifiers have in BiGG, VMH, KEGG or MetaCyc, so a group may be only a fragment of its pathway.

- 2 Pyruvate + H+ -> ALCTT + CO2 in the cytosol. pyruvate:pyruvate acetaldehydetransferase (decarboxylating) (EC 2.2.1.6), no gene assigned. Rhea 20504, 25250; KEGG R00006; MetaNetX MNXR106335.
- NADPH + H+ + ALCTT -> NADP + 2,3-Dihydroxy-isovalerate in the cytosol. 2,3-Dihydroxy-3-methylbutanoate:NADP+ oxidoreductase (isomerizing) (EC 1.1.1.86), no gene assigned. KEGG R03051; MetaNetX MNXR107913.
- 2,3-Dihydroxy-isovalerate -> 3-Methyl-2-oxobutanoate + H2O in the cytosol. 2,3-Dihydroxy-3-methylbutanoate hydro-lyase (EC 4.2.1.9), no gene assigned. Rhea 20939, 24810; KEGG R01209; MetaNetX MNXR106867.
- CoA + apo-ACP -> Adenosine 3-5-bisphosphate + ACP in the cytosol. CoA:apo-[acyl-carrier-protein] pantetheinephosphotransferase (EC 2.7.8.7, 2.7.8.-), no gene assigned. Rhea 12071; KEGG R01625; MetaNetX MNXR107095, MNXR95403.